Cardiolipin Biosynthesis CL(18:0/18:2(9Z,12Z)/18:0/14:0) (SMP0650100)

Organism: Rattus norvegicus
Category: Metabolite Pathway / Metabolic

Description:
Cardiolipin (CL) is an important component of the inner mitochondrial membrane where it constitutes about 20% of the total lipid composition. It is essential for the optimal function of numerous enzymes that are involved in mitochondrial energy metabolism (Wikipedia). Cardiolipin biosynthesis occurs mainly in the mitochondria, but there also exists an alternative synthesis route for CDP-diacylglycerol that takes place in the endoplasmic reticulum. This second route may supplement this pathway. All membrane-localized enzymes are coloured dark green in the image. First, dihydroxyacetone phosphate (or glycerone phosphate) from glycolysis is used by the cytosolic enzyme glycerol-3-phosphate dehydrogenase [NAD(+)] to synthesize sn-glycerol 3-phosphate. Second, the mitochondrial outer membrane enzyme glycerol-3-phosphate acyltransferase esterifies an acyl-group to the sn-1 position of sn-glycerol 3-phosphate to form 1-acyl-sn-glycerol 3-phosphate (lysophosphatidic acid or LPA). Third, the enzyme 1-acyl-sn-glycerol-3-phosphate acyltransferase converts LPA into phosphatidic acid (PA or 1,2-diacyl-sn-glycerol 3-phosphate) by esterifying an acyl-group to the sn-2 position of the glycerol backbone. PA is then transferred to the inner mitochondrial membrane to continue cardiolipin synthesis. Fourth, magnesium-dependent phosphatidate cytidylyltransferase catalyzes the conversion of PA into CDP-diacylglycerol. Fifth, CDP-diacylglycerol--glycerol-3-phosphate 3-phosphatidyltransferase synthesizes phosphatidylglycerophosphate (PGP). Sixth, phosphatidylglycerophosphatase and protein-tyrosine phosphatase dephosphorylates PGP to form phosphatidylglycerol (PG). Last, cardiolipin synthase catalyzes the synthesis of cardiolipin by transferring a phosphatidyl group from a second CDP-diacylglycerol to PG. It requires a divalent metal cation cofactor.